Isoquinoline alkaloid biosynthesis in Streptococcus thermophilus MN-ZLW-002
Subsystem of Path2Models BMID000000142223, a genome-scale metabolic model of Streptococcus thermophilus MN-ZLW-002. It holds 2 reactions and 1 gene.
The model assigns no subsystems; reactions are grouped by the KEGG pathway of their KEGG reaction, so a group may be only a fragment of its pathway. Arrows are two-way because the pipeline did not curate directions.

1. L-tyrosine:2-oxoglutarate aminotransferase, EC 2.6.1.1, 2.6.1.5, 2.6.1.57, 2.6.1.9
   2-oxoglutarate + L-tyrosine zwitterion <-> 3-(4-hydroxyphenyl)pyruvate + L-glutamate  (intracellular)
   Genes: Y1U_C1142

2. L-Tyrosine:oxygen oxidoreductase (deaminating), EC 1.4.3.2
   H(+) + H2O + dioxygen + L-tyrosine zwitterion <-> H(+) + NH4(+) + 3-(4-hydroxyphenyl)pyruvate + hydrogen peroxide  (intracellular)
   Genes: Y1U_C1142